Lactobacillus kalixensis DSM 16043 (Bhagyasri20/ScRNA_seq): Lysine metabolism
Organism: Lactobacillus kalixensis DSM 16043
3 reactions and 4 genes.
The model file names no subsystems; reactions are grouped by the subsystem or pathway that their identifiers have in BiGG, VMH, KEGG or MetaCyc, so a group may be only a fragment of its pathway.

reaction | equation | compartment | EC | gene rule | PMID
L2A6ODs: L-2-Amino-6-oxopimelate conversion to 2,3,4,5-Tetrahydrodipicolinate (spontaneous) | L-2-Amino-6-oxopimelate → H+ + H2O + 2,3,4,5-Tetrahydrodipicolinate | cytosol | - | - | -
ACEDIPIT: Acetyl-L,L-diaminopimelate aminotransferase | 2-Oxoglutarate + N6-Acetyl-LL-2,6-diaminoheptanedioate ⇌ N-Acetyl-L-2-amino-6-oxopimelate + L-glutamate | cytosol | - | FC46_RS03690 or FC46_RS07530 or FC46_RS00105 | -
DAPDAi: N-acetyl-L,L-diaminopimelate deacetylase irreversible | H2O + N6-Acetyl-LL-2,6-diaminoheptanedioate → LL-2,6-Diaminoheptanedioate + Acetate | cytosol | - | FC46_RS07545 | -

Genes: FC46_RS03690, FC46_RS07530, FC46_RS00105, FC46_RS07545